Protein export - Staphylococcus aureus subsp. aureus MRSA252 (MRSA)
KEGG pathway sar03060
Organism: Staphylococcus aureus subsp. aureus MRSA252 (MRSA) (Prokaryotes > Bacteria > Bacilli > Staphylococcus)
Derived from the reference map by orthology, which does not show that the pathway is active here.
Class: Genetic Information Processing > Folding, sorting and degradation

The protein export is the active transport of proteins from the cytoplasm to the exterior of the cell, or to the periplasmic compartment in Gram-negative bacteria. The sec dependent pathway is the general protein export system that transports newly synthesized proteins into or across the cell membrane. The translocation channel is formed from a conserved trimeric membrane protein complex, called the Sec61/SecY complex. The twin-arginine translocation (Tat) pathway is another protein transport system that transports folded proteins in bacteria, archaea, and chloroplasts. Many Tat systems comprise three functionally different membrane proteins, TatA, TatB, and TatC, but TatA and TatE seem to have overlapping functions, with TatA having by far the more important role.

Genes:
secY (SAR2315): preprotein translocase SecY subunit [K03076]
SAR2733: preprotein translocase SecY subunit-like protein [K03076]
secE (SAR0539): preprotein translocase SecE subunit [K03073]
secG (SAR0834): putative protein-export membrane protein [K03075]
secF (SAR1717): putative protein-export membrane protein [K12257]
SAR1718: putative exported protein [K03210]
SAR2179: putative membrane protein [K03217]
SAR2728: preprotein translocase SecA subunit-like protein [K03070; EC 7.4.2.8]
secA (SAR0807): preprotein translocase SecA subunit [K03070; EC 7.4.2.8]
ffh (SAR1213): signal recognition particle protein [K03106; EC 3.6.5.4]
SAR1211: putative cell division protein [K03110]
SAR0344: putative Sec-independent protein translocase protein [K03116]
SAR0343: putative Sec-independent protein translocase protein [K03118]
spsA (SAR0926): putative signal peptidase Ia [K03100; EC 3.4.21.89]
spsB (SAR0927): signal peptidase Ib [K03100; EC 3.4.21.89]
lspA (SAR1172): lipoprotein signal peptidase [K03101; EC 3.4.23.36]
